One subsystem of AGORA2 Escherichia coli P02997067 6, a genome-scale metabolic model of Escherichia coli P02997067 6, version 2.01: 15 reactions and 14 genes.

1. 3-Hydroxyphenylacetate,NADH:oxygen oxidoreductase (3-hydroxylating), EC 1.14.13.3
   3-Hydroxyphenylacetate + H+ + NADH + O2 -> (3,4-dihydroxyphenyl)acetate + H2O + NAD+  (cytosol)
   Genes: ECP029970676_RS27790
   MetaNetX MNXR15304

2. 3,4-dihydroxyphenylacetate 2,3-dioxygenase, EC 1.13.11.15
   (3,4-dihydroxyphenyl)acetate + O2 -> 5-Carboxymethyl-2-hydroxymuconate semialdehyde + H+  (cytosol)
   Genes: ECP029970676_RS27820
   MetaNetX MNXR56777

3. 4 carboxy 2 hydroxymuconate 6 semialdehyde dehydrogenase, EC 1.1.1.312
   5-Carboxymethyl-2-hydroxymuconate semialdehyde + H2O + NAD+ -> 5-Carboxymethyl-2-hydroxymuconate + 2 H+ + NADH  (cytosol)
   Genes: ECP029970676_RS27825
   MetaNetX MNXR56603

4. 5 carboxymethyl 2 hydroxymuconate delta isomerase, EC 5.3.3.10
   5-Carboxymethyl-2-hydroxymuconate <-> 5-Carboxy-2-oxohept-3-enedioate  (cytosol)
   Genes: ECP029970676_RS27815
   MetaNetX MNXR81415

5. 5 carboxy 2 oxohept 3 enedioate decarboxylation, EC 4.1.1.68
   5-Carboxy-2-oxohept-3-enedioate + H+ -> 2-Hydroxyhepta-2-4-dienedioate + CO2  (cytosol)
   Genes: ECP029970676_RS27830
   MetaNetX MNXR85217

6. 2-hydroxyhepta-2,4-diene-1,7-dioate isomerase, EC 4.1.1.68
   2-Hydroxyhepta-2-4-dienedioate <-> 2-Oxohept-3-ene-1,7-dioate  (cytosol)
   Genes: ECP029970676_RS27830
   MetaNetX MNXR85184

7. 2-oxo-hept-3-ene-1,7-dioate hydratase, EC 4.2.1.-
   2-Oxohept-3-ene-1,7-dioate + H2O -> 2,4-Dihydroxyhept-2-enedioate  (cytosol)
   Genes: ECP029970676_RS27810
   MetaNetX MNXR83522

8. 2,4-dihydroxyhept-2-ene-1,7-dioic acid aldolase, EC 4.1.2.52
   2,4-Dihydroxyhept-2-enedioate -> Pyruvate + Succinic semialdehyde  (cytosol)
   Genes: ECP029970676_RS27805
   MetaNetX MNXR59271

9. 4-hydroxyphenylacetate,nadh[c]:oxygen oxidoreductase (3-hydroxylating), EC 1.14.13.3
   4-hydroxyphenylacetate + H+ + NADH + O2 -> (3,4-dihydroxyphenyl)acetate + H2O + NAD+  (cytosol)
   Genes: ECP029970676_RS27790
   MetaNetX MNXR72011

10. Arogenate dehydrogenase (NAD+), EC 1.3.1.43
   L-Arogenate + NAD+ <-> CO2 + NADH + L-tyrosine  (cytosol)
   Genes: 1116131.3.3524_10_23.peg
   MetaNetX MNXR7251

11. 2-iminoacetate synthase
   S-Adenosyl-L-methionine + NADPH + L-tyrosine <-> 5-Deoxyadenosine + H+ + Iminoglycine + L-methionine + NADP+ + p-Cresol  (cytosol)
   Genes: 1116131.3.5035.peg

12. Tyrosine Transaminase, EC 2.6.1.1, 2.6.1.5, 2.6.1.57, 2.6.1.9
   2-Oxoglutarate + L-tyrosine <-> 3-(4-hydroxyphenyl)pyruvate + L-glutamate  (cytosol)
   Genes: 1116131.3.1382_21.peg or 1116131.3.2837_20.peg or 1116131.3.5107_16.peg
   KEGG R00734; MetaNetX MNXR105000

13. prephenate dehydrogenase, EC 1.3.1.12
   NAD+ + Prephenate -> 3-(4-hydroxyphenyl)pyruvate + CO2 + NADH  (cytosol)
   Genes: 1116131.3.3524_10_23.peg
   MetaNetX MNXR4402

14. PrephenateNADP+ oxidoreductase(decarboxylating), EC 1.3.1.13
   NADP+ + Prephenate -> 3-(4-hydroxyphenyl)pyruvate + CO2 + NADPH  (cytosol)
   Genes: ECP029970676_RS17990
   MetaNetX MNXR4403

15. Tyramine:Oxygen Oxidoreductase (Deaminating) (Flavin-Containing) (Cytosol), EC 1.4.3.21, 1.4.3.4, 1.4.9.2, 1.4.99.4
   H2O + O2 + Tyramine -> (4-hydroxyphenyl)acetaldehyde + Hydrogen peroxide + Ammonium  (cytosol)
   Genes: ECP029970676_RS08520
   KEGG R02382; MetaNetX MNXR104996

Genes: 1116131.3.5035.peg, ECP029970676_RS27790, ECP029970676_RS27825, ECP029970676_RS27830, ECP029970676_RS27815, ECP029970676_RS27805, ECP029970676_RS27820, 1116131.3.3524_10_23.peg, ECP029970676_RS27810, ECP029970676_RS17990, ECP029970676_RS08520, 1116131.3.1382_21.peg, 1116131.3.2837_20.peg, 1116131.3.5107_16.peg

Subsystem: Tyrosine metabolism